AGORA2 Bifidobacterium longum subsp longum 1 6B: Pyrimidine synthesis
Organism: Bifidobacterium longum subsp longum 1 6B
9 reactions and 16 genes.

1. Carbamoyl-Phosphate Synthase (Glutamine-Hydrolysing), EC 6.3.5.5
   2 ATP + L-glutamine + H2O + Bicarbonate → 2 ADP + Carbamoyl phosphate + L-glutamate + 2 H+ + phosphate  (cytosol)
   Genes: 1161744.3.1693_4.peg or 1161744.3.1694_1.peg
   Rhea 18636; KEGG R00575; MetaNetX MNXR96485

2. aspartate carbamoyltransferase, EC 2.1.3.2
   L-aspartate + Carbamoyl phosphate → N-Carbamoyl-L-aspartate + H+ + phosphate  (cytosol)
   Genes: 1161744.3.1743_5.peg
   Rhea 20016; KEGG R01397; MetaNetX MNXR96080

3. Dihydroorotase, EC 3.5.2.3
   (S)-dihydroorotate + H2O ⇌ N-Carbamoyl-L-aspartate + H+  (cytosol)
   Genes: 1161744.3.1741_6.peg
   Rhea 24299; KEGG R01993; MetaNetX MNXR97428

4. CTP Synthase (Glutamine), EC 6.3.4.2
   ATP + L-glutamine + H2O + UTP → ADP + CTP + L-glutamate + 2 H+ + phosphate  (cytosol)
   Genes: 1161744.3.152_19.peg or 1161744.3.154_19.peg
   Rhea 26429; KEGG R00573; MetaNetX MNXR96945

5. dihydoorotic acid dehydrogenase (quinone8), EC 1.3.5.2
   (S)-dihydroorotate + Ubiquinone-8 → Orotate + Ubiquinol-8  (cytosol)
   Genes: 1161744.3.1440_7.peg or 1161744.3.312_7.peg
   MetaNetX MNXR68704

6. Orotidine-5-phosphate pyrophosphate phosphoribosyltransferase, EC 2.4.2.10
   Orotate + 5-Phospho-alpha-D-ribose 1-diphosphate → Orotidine 5-phosphate + Diphosphate  (cytosol)
   Genes: 1161744.3.1737_13.peg
   MetaNetX MNXR69599

7. Orotidine-5-Phosphate Decarboxylase, EC 4.1.1.23
   H+ + Orotidine 5-phosphate → CO2 + UMP  (cytosol)
   Genes: 1161744.3.1695_14.peg or 1161744.3.1740_14.peg
   Rhea 11599; KEGG R00965; MetaNetX MNXR102190

8. dihydroorotic acid (menaquinone-8), EC 1.3.5.2
   (S)-dihydroorotate + Menaquinone 8 → Menaquinol 8 + Orotate  (cytosol)
   Genes: 1161744.3.1440_7.peg or 1161744.3.312_7.peg
   MetaNetX MNXR26702

9. yUMP synthetase, EC 4.2.1.70
   alpha-D-Ribose 5-phosphate + uracil ⇌ H2O + Pseudouridine 5-phosphate  (cytosol)
   Genes: (HMPREF1313_RS08590 and (WP_007055328.1 or HMPREF1313_RS08640)) or unknown genes and HMPREF1313_RS07910 and HMPREF1313_RS05530 and unknown genes
   MetaNetX MNXR70083